ViNE_precursor (diCenzo-GC/ViNE_Reconstruction): tRNA charging (part 1 of 2)
Organism: an organism or community that the file does not name
133 reactions and 490 genes.

reaction | equation | compartment | EC | gene rule | PMID
Leave_ALANINE--TRNA-LIGASE-RXN_C: alanine—tRNA ligase | Leave_ATP + Leave_L-ALPHA-ALANINE + Leave_ALA-tRNAs -> Leave_AMP + Leave_PPI + Leave_Charged-ALA-tRNAs | C | - | Leave_MtrunA17Chr4g0038031 or Leave_MtrunA17Chr3g0145961 or Leave_MtrunA17Chr4g0067311 or Leave_MtrunA17Chr4g0069041 or Leave_MtrunA17Chr4g0038011 | -
Leave_ARGININE--TRNA-LIGASE-RXN_C: arginine—tRNA ligase | Leave_ATP + Leave_ARG + Leave_ARG-tRNAs -> Leave_AMP + Leave_PPI + Leave_Charged-ARG-tRNAs | C | - | Leave_MtrunA17Chr1g0206941 or Leave_MtrunA17Chr5g0400791 or Leave_MtrunA17Chr3g0140571 | -
Leave_ASPARAGINE--TRNA-LIGASE-RXN_C: asparagine—tRNA ligase | Leave_ATP + Leave_ASN + Leave_ASN-tRNAs -> Leave_AMP + Leave_PPI + Leave_Charged-ASN-tRNAs | C | - | Leave_MtrunA17Chr7g0263951 or Leave_MtrunA17Chr8g0389541 | -
Leave_ASPARTATE--TRNA-LIGASE-RXN_C: aspartate—tRNA ligase | Leave_ATP + Leave_L-ASPARTATE + Leave_ASP-tRNAs -> Leave_AMP + Leave_PPI + Leave_Charged-ASP-tRNAs | C | - | Leave_MtrunA17Chr4g0025921 or Leave_MtrunA17Chr5g0410321 or Leave_MtrunA17Chr1g0211491 or Leave_MtrunA17Chr4R0176980 or Leave_MtrunA17Chr4g0025931 or Leave_MtrunA17Chr1g0150111 | -
Leave_CYSTEINE--TRNA-LIGASE-RXN_C: cysteine—tRNA ligase | Leave_ATP + Leave_CYS-tRNAs + Leave_CYS -> Leave_Charged-CYS-tRNAs + Leave_AMP + Leave_PPI | C | - | Leave_MtrunA17Chr6g0479561 or Leave_MtrunA17Chr6g0479571 or Leave_MtrunA17Chr1R0284400 or Leave_MtrunA17Chr1g0209571 | -
Leave_GLUTAMINE--TRNA-LIGASE-RXN_C: glutamine—tRNA ligase | Leave_ATP + Leave_GLN + Leave_GLN-tRNAs -> Leave_AMP + Leave_PPI + Leave_Charged-GLN-tRNAs | C | - | Leave_MtrunA17Chr1g0209631 | -
Leave_GLYCINE--TRNA-LIGASE-RXN_C: glycine—tRNA ligase | Leave_ATP + Leave_GLY + Leave_GLY-tRNAs -> Leave_AMP + Leave_PPI + Leave_Charged-GLY-tRNAs | C | - | Leave_MtrunA17Chr8g0335451 or Leave_MtrunA17Chr3g0078251 or Leave_MtrunA17Chr3g0078261 or Leave_MtrunA17Chr7g0214821 | -
Leave_HISTIDINE--TRNA-LIGASE-RXN_C: histidine—tRNA ligase | Leave_ATP + Leave_HIS + Leave_HIS-tRNAs -> Leave_AMP + Leave_PPI + Leave_Charged-HIS-tRNAs | C | - | Leave_MtrunA17Chr7g0264611 or Leave_MtrunA17Chr1g0177811 or Leave_MtrunA17Chr4g0033521 or Leave_MtrunA17Chr5g0443461 or Leave_MtrunA17Chr1g0177821 or Leave_MtrunA17Chr7g0218231 or Leave_MtrunA17Chr7g0218241 | -
Leave_ISOLEUCINE--TRNA-LIGASE-RXN_C: isoleucine—tRNA ligase | Leave_ATP + Leave_ILE + Leave_ILE-tRNAs -> Leave_AMP + Leave_PPI + Leave_Charged-ILE-tRNAs | C | - | Leave_MtrunA17Chr4g0039191 or Leave_MtrunA17Chr2g0295941 | -
Leave_LEUCINE--TRNA-LIGASE-RXN_C: leucine—tRNA ligase | Leave_ATP + Leave_LEU + Leave_LEU-tRNAs -> Leave_AMP + Leave_PPI + Leave_Charged-LEU-tRNAs | C | - | Leave_MtrunA17Chr4g0075251 or Leave_MtrunA17Chr3g0101981 or Leave_MtrunA17Chr7g0214721 | -
Leave_LYSINE--TRNA-LIGASE-RXN_C: lysine—tRNA ligase | Leave_ATP + Leave_LYS + Leave_LYS-tRNAs -> Leave_AMP + Leave_PPI + Leave_Charged-LYS-tRNAs | C | - | Leave_MtrunA17Chr4g0072161 or Leave_MtrunA17Chr2g0308881 or Leave_MtrunA17Chr4g0072181 or Leave_MtrunA17Chr2g0298001 or Leave_MtrunA17Chr8g0335841 or Leave_MtrunA17Chr2g0287501 | -
Leave_METHIONINE--TRNA-LIGASE-RXN_C: methionine—tRNA ligase | Leave_ATP + Leave_MET + Leave_MET-tRNAs -> Leave_AMP + Leave_PPI + Leave_Charged-MET-tRNAs | C | - | Leave_MtrunA17Chr1g0212481 or Leave_MtrunA17Chr4g0039621 or Leave_MtrunA17Chr3g0128701 | -
Leave_PHENYLALANINE--TRNA-LIGASE-RXN_C: phenylalanine—tRNA ligase | Leave_ATP + Leave_PHE + Leave_PHE-tRNAs -> Leave_AMP + Leave_PPI + Leave_Charged-PHE-tRNAs | C | - | Leave_MtrunA17Chr4g0034971 or Leave_MtrunA17Chr5g0434271 or Leave_MtrunA17Chr5g0434281 | -
Leave_PROLINE--TRNA-LIGASE-RXN_C: proline—tRNA ligase | Leave_ATP + Leave_PRO-tRNAs + Leave_PRO -> Leave_AMP + Leave_PPI + Leave_Charged-PRO-tRNAs | C | - | Leave_MtrunA17Chr7g0270811 or Leave_MtrunA17Chr3g0143331 or Leave_MtrunA17Chr3g0096421 or Leave_MtrunA17Chr3g0096431 or Leave_MtrunA17Chr3g0143341 or Leave_MtrunA17Chr1g0193431 | -
Leave_SERINE--TRNA-LIGASE-RXN_C: serine—tRNA ligase | Leave_ATP + Leave_SER + Leave_SER-tRNAs -> Leave_AMP + Leave_PPI + Leave_Charged-SER-tRNAs | C | - | Leave_MtrunA17Chr3g0132361 or Leave_MtrunA17Chr7g0225211 or Leave_MtrunA17Chr1g0191801 | -
Leave_THREONINE--TRNA-LIGASE-RXN_C: threonine—tRNA ligase | Leave_ATP + Leave_THR + Leave_THR-tRNAs -> Leave_AMP + Leave_PPI + Leave_Charged-THR-tRNAs | C | - | Leave_MtrunA17Chr5g0413861 or Leave_MtrunA17Chr3g0117181 | -
Leave_TRYPTOPHAN--TRNA-LIGASE-RXN_C: tryptophan—tRNA ligase | Leave_ATP + Leave_TRP-tRNAs + Leave_TRP -> Leave_AMP + Leave_PPI + Leave_Charged-TRP-tRNAs | C | - | Leave_MtrunA17Chr8g0335861 or Leave_MtrunA17Chr3g0140521 | -
Leave_TYROSINE--TRNA-LIGASE-RXN_C: tyrosine—tRNA ligase | Leave_ATP + Leave_TYR + Leave_TYR-tRNAs -> Leave_AMP + Leave_PPI + Leave_Charged-TYR-tRNAs | C | - | Leave_MtrunA17Chr1g0173201 or Leave_MtrunA17Chr1g0173211 or Leave_MtrunA17Chr3g0106951 or Leave_MtrunA17Chr1g0146441 or Leave_MtrunA17Chr1g0146451 or Leave_MtrunA17Chr1g0146461 | -
Leave_VALINE--TRNA-LIGASE-RXN_C: valine—tRNA ligase | Leave_ATP + Leave_VAL + Leave_VAL-tRNAs -> Leave_AMP + Leave_PPI + Leave_Charged-VAL-tRNAs | C | - | Leave_MtrunA17Chr6g0460871 or Leave_MtrunA17Chr1g0203871 | -
Root_ALANINE--TRNA-LIGASE-RXN_C: alanine—tRNA ligase | Root_ATP + Root_L-ALPHA-ALANINE + Root_ALA-tRNAs -> Root_PPI + Root_AMP + Root_Charged-ALA-tRNAs | C | - | Root_MtrunA17Chr4g0038031 or Root_MtrunA17Chr3g0145961 or Root_MtrunA17Chr4g0067311 or Root_MtrunA17Chr4g0069041 or Root_MtrunA17Chr4g0038011 | -
Root_ARGININE--TRNA-LIGASE-RXN_C: arginine—tRNA ligase | Root_ATP + Root_ARG + Root_ARG-tRNAs -> Root_PPI + Root_AMP + Root_Charged-ARG-tRNAs | C | - | Root_MtrunA17Chr1g0206941 or Root_MtrunA17Chr5g0400791 or Root_MtrunA17Chr3g0140571 | -
Root_ASPARAGINE--TRNA-LIGASE-RXN_C: asparagine—tRNA ligase | Root_ATP + Root_ASN + Root_ASN-tRNAs -> Root_PPI + Root_AMP + Root_Charged-ASN-tRNAs | C | - | Root_MtrunA17Chr7g0263951 or Root_MtrunA17Chr8g0389541 | -
Root_ASPARTATE--TRNA-LIGASE-RXN_C: aspartate—tRNA ligase | Root_ATP + Root_L-ASPARTATE + Root_ASP-tRNAs -> Root_PPI + Root_AMP + Root_Charged-ASP-tRNAs | C | - | Root_MtrunA17Chr4g0025921 or Root_MtrunA17Chr5g0410321 or Root_MtrunA17Chr1g0211491 or Root_MtrunA17Chr4R0176980 or Root_MtrunA17Chr4g0025931 or Root_MtrunA17Chr1g0150111 | -
Root_CYSTEINE--TRNA-LIGASE-RXN_C: cysteine—tRNA ligase | Root_ATP + Root_CYS + Root_CYS-tRNAs -> Root_PPI + Root_AMP + Root_Charged-CYS-tRNAs | C | - | Root_MtrunA17Chr6g0479561 or Root_MtrunA17Chr6g0479571 or Root_MtrunA17Chr1R0284400 or Root_MtrunA17Chr1g0209571 | -
Root_GLUTAMINE--TRNA-LIGASE-RXN_C: glutamine—tRNA ligase | Root_ATP + Root_GLN + Root_GLN-tRNAs -> Root_PPI + Root_AMP + Root_Charged-GLN-tRNAs | C | - | Root_MtrunA17Chr1g0209631 | -
Root_GLYCINE--TRNA-LIGASE-RXN_C: glycine—tRNA ligase | Root_ATP + Root_GLY + Root_GLY-tRNAs -> Root_PPI + Root_AMP + Root_Charged-GLY-tRNAs | C | - | Root_MtrunA17Chr8g0335451 or Root_MtrunA17Chr3g0078251 or Root_MtrunA17Chr3g0078261 or Root_MtrunA17Chr7g0214821 | -
Root_HISTIDINE--TRNA-LIGASE-RXN_C: histidine—tRNA ligase | Root_ATP + Root_HIS + Root_HIS-tRNAs -> Root_PPI + Root_AMP + Root_Charged-HIS-tRNAs | C | - | Root_MtrunA17Chr7g0264611 or Root_MtrunA17Chr1g0177811 or Root_MtrunA17Chr4g0033521 or Root_MtrunA17Chr5g0443461 or Root_MtrunA17Chr1g0177821 or Root_MtrunA17Chr7g0218231 or Root_MtrunA17Chr7g0218241 | -
Root_ISOLEUCINE--TRNA-LIGASE-RXN_C: isoleucine—tRNA ligase | Root_ATP + Root_ILE + Root_ILE-tRNAs -> Root_PPI + Root_AMP + Root_Charged-ILE-tRNAs | C | - | Root_MtrunA17Chr4g0039191 or Root_MtrunA17Chr2g0295941 | -
Root_LEUCINE--TRNA-LIGASE-RXN_C: leucine—tRNA ligase | Root_ATP + Root_LEU + Root_LEU-tRNAs -> Root_Charged-LEU-tRNAs + Root_PPI + Root_AMP | C | - | Root_MtrunA17Chr4g0075251 or Root_MtrunA17Chr3g0101981 or Root_MtrunA17Chr7g0214721 | -
Root_LYSINE--TRNA-LIGASE-RXN_C: lysine—tRNA ligase | Root_ATP + Root_LYS + Root_LYS-tRNAs -> Root_PPI + Root_AMP + Root_Charged-LYS-tRNAs | C | - | Root_MtrunA17Chr4g0072161 or Root_MtrunA17Chr2g0308881 or Root_MtrunA17Chr4g0072181 or Root_MtrunA17Chr2g0298001 or Root_MtrunA17Chr8g0335841 or Root_MtrunA17Chr2g0287501 | -
Root_METHIONINE--TRNA-LIGASE-RXN_C: methionine—tRNA ligase | Root_ATP + Root_MET-tRNAs + Root_MET -> Root_Charged-MET-tRNAs + Root_PPI + Root_AMP | C | - | Root_MtrunA17Chr1g0212481 or Root_MtrunA17Chr4g0039621 or Root_MtrunA17Chr3g0128701 | -
Root_PHENYLALANINE--TRNA-LIGASE-RXN_C: phenylalanine—tRNA ligase | Root_ATP + Root_PHE + Root_PHE-tRNAs -> Root_PPI + Root_AMP + Root_Charged-PHE-tRNAs | C | - | Root_MtrunA17Chr4g0034971 or Root_MtrunA17Chr5g0434271 or Root_MtrunA17Chr5g0434281 | -
Root_PROLINE--TRNA-LIGASE-RXN_C: proline—tRNA ligase | Root_ATP + Root_PRO + Root_PRO-tRNAs -> Root_PPI + Root_AMP + Root_Charged-PRO-tRNAs | C | - | Root_MtrunA17Chr7g0270811 or Root_MtrunA17Chr3g0143331 or Root_MtrunA17Chr3g0096421 or Root_MtrunA17Chr3g0096431 or Root_MtrunA17Chr3g0143341 or Root_MtrunA17Chr1g0193431 | -
Root_SERINE--TRNA-LIGASE-RXN_C: serine—tRNA ligase | Root_ATP + Root_SER + Root_SER-tRNAs -> Root_PPI + Root_AMP + Root_Charged-SER-tRNAs | C | - | Root_MtrunA17Chr3g0132361 or Root_MtrunA17Chr7g0225211 or Root_MtrunA17Chr1g0191801 | -
Root_THREONINE--TRNA-LIGASE-RXN_C: threonine—tRNA ligase | Root_ATP + Root_THR + Root_THR-tRNAs -> Root_PPI + Root_AMP + Root_Charged-THR-tRNAs | C | - | Root_MtrunA17Chr5g0413861 or Root_MtrunA17Chr3g0117181 | -
Root_TRYPTOPHAN--TRNA-LIGASE-RXN_C: tryptophan—tRNA ligase | Root_ATP + Root_TRP + Root_TRP-tRNAs -> Root_PPI + Root_AMP + Root_Charged-TRP-tRNAs | C | - | Root_MtrunA17Chr8g0335861 or Root_MtrunA17Chr3g0140521 | -
Root_TYROSINE--TRNA-LIGASE-RXN_C: tyrosine—tRNA ligase | Root_ATP + Root_TYR + Root_TYR-tRNAs -> Root_PPI + Root_AMP + Root_Charged-TYR-tRNAs | C | - | Root_MtrunA17Chr1g0173201 or Root_MtrunA17Chr1g0173211 or Root_MtrunA17Chr3g0106951 or Root_MtrunA17Chr1g0146441 or Root_MtrunA17Chr1g0146451 or Root_MtrunA17Chr1g0146461 | -
Root_VALINE--TRNA-LIGASE-RXN_C: valine—tRNA ligase | Root_ATP + Root_VAL + Root_VAL-tRNAs -> Root_PPI + Root_AMP + Root_Charged-VAL-tRNAs | C | - | Root_MtrunA17Chr6g0460871 or Root_MtrunA17Chr1g0203871 | -
NoduleI_ALANINE--TRNA-LIGASE-RXN_C: alanine—tRNA ligase | NoduleI_ALA-tRNAs + NoduleI_ATP + NoduleI_L-ALPHA-ALANINE -> NoduleI_Charged-ALA-tRNAs + NoduleI_AMP + NoduleI_PPI | C | - | NoduleI_MtrunA17Chr4g0038031 or NoduleI_MtrunA17Chr3g0145961 or NoduleI_MtrunA17Chr4g0067311 or NoduleI_MtrunA17Chr4g0069041 or NoduleI_MtrunA17Chr4g0038011 | -
NoduleI_ARGININE--TRNA-LIGASE-RXN_C: arginine—tRNA ligase | NoduleI_ARG-tRNAs + NoduleI_ATP + NoduleI_ARG -> NoduleI_Charged-ARG-tRNAs + NoduleI_AMP + NoduleI_PPI | C | - | NoduleI_MtrunA17Chr1g0206941 or NoduleI_MtrunA17Chr5g0400791 or NoduleI_MtrunA17Chr3g0140571 | -
NoduleI_ASPARAGINE--TRNA-LIGASE-RXN_C: asparagine—tRNA ligase | NoduleI_ASN-tRNAs + NoduleI_ATP + NoduleI_ASN -> NoduleI_Charged-ASN-tRNAs + NoduleI_AMP + NoduleI_PPI | C | - | NoduleI_MtrunA17Chr7g0263951 or NoduleI_MtrunA17Chr8g0389541 | -
NoduleI_ASPARTATE--TRNA-LIGASE-RXN_C: aspartate—tRNA ligase | NoduleI_ASP-tRNAs + NoduleI_ATP + NoduleI_L-ASPARTATE -> NoduleI_Charged-ASP-tRNAs + NoduleI_AMP + NoduleI_PPI | C | - | NoduleI_MtrunA17Chr4g0025921 or NoduleI_MtrunA17Chr5g0410321 or NoduleI_MtrunA17Chr1g0211491 or NoduleI_MtrunA17Chr4R0176980 or NoduleI_MtrunA17Chr4g0025931 or NoduleI_MtrunA17Chr1g0150111 | -
NoduleI_CYSTEINE--TRNA-LIGASE-RXN_C: cysteine—tRNA ligase | NoduleI_CYS-tRNAs + NoduleI_ATP + NoduleI_CYS -> NoduleI_Charged-CYS-tRNAs + NoduleI_AMP + NoduleI_PPI | C | - | NoduleI_MtrunA17Chr6g0479561 or NoduleI_MtrunA17Chr6g0479571 or NoduleI_MtrunA17Chr1R0284400 or NoduleI_MtrunA17Chr1g0209571 | -
NoduleI_GLUTAMINE--TRNA-LIGASE-RXN_C: glutamine—tRNA ligase | NoduleI_GLN-tRNAs + NoduleI_ATP + NoduleI_GLN -> NoduleI_Charged-GLN-tRNAs + NoduleI_AMP + NoduleI_PPI | C | - | NoduleI_MtrunA17Chr1g0209631 | -
NoduleI_GLYCINE--TRNA-LIGASE-RXN_C: glycine—tRNA ligase | NoduleI_GLY-tRNAs + NoduleI_ATP + NoduleI_GLY -> NoduleI_Charged-GLY-tRNAs + NoduleI_AMP + NoduleI_PPI | C | - | NoduleI_MtrunA17Chr8g0335451 or NoduleI_MtrunA17Chr3g0078251 or NoduleI_MtrunA17Chr3g0078261 or NoduleI_MtrunA17Chr7g0214821 | -
NoduleI_HISTIDINE--TRNA-LIGASE-RXN_C: histidine—tRNA ligase | NoduleI_HIS-tRNAs + NoduleI_ATP + NoduleI_HIS -> NoduleI_Charged-HIS-tRNAs + NoduleI_AMP + NoduleI_PPI | C | - | NoduleI_MtrunA17Chr7g0264611 or NoduleI_MtrunA17Chr1g0177811 or NoduleI_MtrunA17Chr4g0033521 or NoduleI_MtrunA17Chr5g0443461 or NoduleI_MtrunA17Chr1g0177821 or NoduleI_MtrunA17Chr7g0218231 or NoduleI_MtrunA17Chr7g0218241 | -
NoduleI_ISOLEUCINE--TRNA-LIGASE-RXN_C: isoleucine—tRNA ligase | NoduleI_ILE-tRNAs + NoduleI_ATP + NoduleI_ILE -> NoduleI_Charged-ILE-tRNAs + NoduleI_AMP + NoduleI_PPI | C | - | NoduleI_MtrunA17Chr4g0039191 or NoduleI_MtrunA17Chr2g0295941 | -
NoduleI_LEUCINE--TRNA-LIGASE-RXN_C: leucine—tRNA ligase | NoduleI_LEU-tRNAs + NoduleI_ATP + NoduleI_LEU -> NoduleI_Charged-LEU-tRNAs + NoduleI_AMP + NoduleI_PPI | C | - | NoduleI_MtrunA17Chr4g0075251 or NoduleI_MtrunA17Chr3g0101981 or NoduleI_MtrunA17Chr7g0214721 | -
NoduleI_LYSINE--TRNA-LIGASE-RXN_C: lysine—tRNA ligase | NoduleI_LYS-tRNAs + NoduleI_ATP + NoduleI_LYS -> NoduleI_Charged-LYS-tRNAs + NoduleI_AMP + NoduleI_PPI | C | - | NoduleI_MtrunA17Chr4g0072161 or NoduleI_MtrunA17Chr2g0308881 or NoduleI_MtrunA17Chr4g0072181 or NoduleI_MtrunA17Chr2g0298001 or NoduleI_MtrunA17Chr8g0335841 or NoduleI_MtrunA17Chr2g0287501 | -
NoduleI_METHIONINE--TRNA-LIGASE-RXN_C: methionine—tRNA ligase | NoduleI_MET-tRNAs + NoduleI_ATP + NoduleI_MET -> NoduleI_Charged-MET-tRNAs + NoduleI_AMP + NoduleI_PPI | C | - | NoduleI_MtrunA17Chr1g0212481 or NoduleI_MtrunA17Chr4g0039621 or NoduleI_MtrunA17Chr3g0128701 | -
NoduleI_PHENYLALANINE--TRNA-LIGASE-RXN_C: phenylalanine—tRNA ligase | NoduleI_PHE-tRNAs + NoduleI_ATP + NoduleI_PHE -> NoduleI_Charged-PHE-tRNAs + NoduleI_AMP + NoduleI_PPI | C | - | NoduleI_MtrunA17Chr4g0034971 or NoduleI_MtrunA17Chr5g0434271 or NoduleI_MtrunA17Chr5g0434281 | -
NoduleI_PROLINE--TRNA-LIGASE-RXN_C: proline—tRNA ligase | NoduleI_PRO-tRNAs + NoduleI_ATP + NoduleI_PRO -> NoduleI_Charged-PRO-tRNAs + NoduleI_AMP + NoduleI_PPI | C | - | NoduleI_MtrunA17Chr7g0270811 or NoduleI_MtrunA17Chr3g0143331 or NoduleI_MtrunA17Chr3g0096421 or NoduleI_MtrunA17Chr3g0096431 or NoduleI_MtrunA17Chr3g0143341 or NoduleI_MtrunA17Chr1g0193431 | -
NoduleI_SERINE--TRNA-LIGASE-RXN_C: serine—tRNA ligase | NoduleI_SER-tRNAs + NoduleI_ATP + NoduleI_SER -> NoduleI_Charged-SER-tRNAs + NoduleI_AMP + NoduleI_PPI | C | - | NoduleI_MtrunA17Chr3g0132361 or NoduleI_MtrunA17Chr7g0225211 or NoduleI_MtrunA17Chr1g0191801 | -
NoduleI_THREONINE--TRNA-LIGASE-RXN_C: threonine—tRNA ligase | NoduleI_THR-tRNAs + NoduleI_ATP + NoduleI_THR -> NoduleI_Charged-THR-tRNAs + NoduleI_AMP + NoduleI_PPI | C | - | NoduleI_MtrunA17Chr5g0413861 or NoduleI_MtrunA17Chr3g0117181 | -
NoduleI_TRYPTOPHAN--TRNA-LIGASE-RXN_C: tryptophan—tRNA ligase | NoduleI_TRP-tRNAs + NoduleI_ATP + NoduleI_TRP -> NoduleI_Charged-TRP-tRNAs + NoduleI_AMP + NoduleI_PPI | C | - | NoduleI_MtrunA17Chr8g0335861 or NoduleI_MtrunA17Chr3g0140521 | -
NoduleI_TYROSINE--TRNA-LIGASE-RXN_C: tyrosine—tRNA ligase | NoduleI_TYR-tRNAs + NoduleI_ATP + NoduleI_TYR -> NoduleI_Charged-TYR-tRNAs + NoduleI_AMP + NoduleI_PPI | C | - | NoduleI_MtrunA17Chr1g0173201 or NoduleI_MtrunA17Chr1g0173211 or NoduleI_MtrunA17Chr3g0106951 or NoduleI_MtrunA17Chr1g0146441 or NoduleI_MtrunA17Chr1g0146451 or NoduleI_MtrunA17Chr1g0146461 | -
NoduleI_VALINE--TRNA-LIGASE-RXN_C: valine—tRNA ligase | NoduleI_VAL-tRNAs + NoduleI_ATP + NoduleI_VAL -> NoduleI_Charged-VAL-tRNAs + NoduleI_AMP + NoduleI_PPI | C | - | NoduleI_MtrunA17Chr6g0460871 or NoduleI_MtrunA17Chr1g0203871 | -
NoduleIId_ALANINE--TRNA-LIGASE-RXN_C: alanine—tRNA ligase | NoduleIId_ALA-tRNAs + NoduleIId_ATP + NoduleIId_L-ALPHA-ALANINE -> NoduleIId_Charged-ALA-tRNAs + NoduleIId_AMP + NoduleIId_PPI | C | - | NoduleIId_MtrunA17Chr4g0038031 or NoduleIId_MtrunA17Chr3g0145961 or NoduleIId_MtrunA17Chr4g0067311 or NoduleIId_MtrunA17Chr4g0069041 or NoduleIId_MtrunA17Chr4g0038011 | -
NoduleIId_ARGININE--TRNA-LIGASE-RXN_C: arginine—tRNA ligase | NoduleIId_ARG-tRNAs + NoduleIId_ATP + NoduleIId_ARG -> NoduleIId_Charged-ARG-tRNAs + NoduleIId_AMP + NoduleIId_PPI | C | - | NoduleIId_MtrunA17Chr1g0206941 or NoduleIId_MtrunA17Chr5g0400791 or NoduleIId_MtrunA17Chr3g0140571 | -
NoduleIId_ASPARAGINE--TRNA-LIGASE-RXN_C: asparagine—tRNA ligase | NoduleIId_ASN-tRNAs + NoduleIId_ATP + NoduleIId_ASN -> NoduleIId_Charged-ASN-tRNAs + NoduleIId_AMP + NoduleIId_PPI | C | - | NoduleIId_MtrunA17Chr7g0263951 or NoduleIId_MtrunA17Chr8g0389541 | -
NoduleIId_ASPARTATE--TRNA-LIGASE-RXN_C: aspartate—tRNA ligase | NoduleIId_ASP-tRNAs + NoduleIId_ATP + NoduleIId_L-ASPARTATE -> NoduleIId_Charged-ASP-tRNAs + NoduleIId_AMP + NoduleIId_PPI | C | - | NoduleIId_MtrunA17Chr4g0025921 or NoduleIId_MtrunA17Chr5g0410321 or NoduleIId_MtrunA17Chr1g0211491 or NoduleIId_MtrunA17Chr4R0176980 or NoduleIId_MtrunA17Chr4g0025931 or NoduleIId_MtrunA17Chr1g0150111 | -
NoduleIId_CYSTEINE--TRNA-LIGASE-RXN_C: cysteine—tRNA ligase | NoduleIId_CYS-tRNAs + NoduleIId_ATP + NoduleIId_CYS -> NoduleIId_Charged-CYS-tRNAs + NoduleIId_AMP + NoduleIId_PPI | C | - | NoduleIId_MtrunA17Chr6g0479561 or NoduleIId_MtrunA17Chr6g0479571 or NoduleIId_MtrunA17Chr1R0284400 or NoduleIId_MtrunA17Chr1g0209571 | -
NoduleIId_GLUTAMINE--TRNA-LIGASE-RXN_C: glutamine—tRNA ligase | NoduleIId_GLN-tRNAs + NoduleIId_ATP + NoduleIId_GLN -> NoduleIId_Charged-GLN-tRNAs + NoduleIId_AMP + NoduleIId_PPI | C | - | NoduleIId_MtrunA17Chr1g0209631 | -
NoduleIId_GLYCINE--TRNA-LIGASE-RXN_C: glycine—tRNA ligase | NoduleIId_GLY-tRNAs + NoduleIId_ATP + NoduleIId_GLY -> NoduleIId_Charged-GLY-tRNAs + NoduleIId_AMP + NoduleIId_PPI | C | - | NoduleIId_MtrunA17Chr8g0335451 or NoduleIId_MtrunA17Chr3g0078251 or NoduleIId_MtrunA17Chr3g0078261 or NoduleIId_MtrunA17Chr7g0214821 | -
NoduleIId_HISTIDINE--TRNA-LIGASE-RXN_C: histidine—tRNA ligase | NoduleIId_HIS-tRNAs + NoduleIId_ATP + NoduleIId_HIS -> NoduleIId_Charged-HIS-tRNAs + NoduleIId_AMP + NoduleIId_PPI | C | - | NoduleIId_MtrunA17Chr7g0264611 or NoduleIId_MtrunA17Chr1g0177811 or NoduleIId_MtrunA17Chr4g0033521 or NoduleIId_MtrunA17Chr5g0443461 or NoduleIId_MtrunA17Chr1g0177821 or NoduleIId_MtrunA17Chr7g0218231 or NoduleIId_MtrunA17Chr7g0218241 | -
NoduleIId_ISOLEUCINE--TRNA-LIGASE-RXN_C: isoleucine—tRNA ligase | NoduleIId_ILE-tRNAs + NoduleIId_ATP + NoduleIId_ILE -> NoduleIId_Charged-ILE-tRNAs + NoduleIId_AMP + NoduleIId_PPI | C | - | NoduleIId_MtrunA17Chr4g0039191 or NoduleIId_MtrunA17Chr2g0295941 | -
NoduleIId_LEUCINE--TRNA-LIGASE-RXN_C: leucine—tRNA ligase | NoduleIId_LEU-tRNAs + NoduleIId_ATP + NoduleIId_LEU -> NoduleIId_Charged-LEU-tRNAs + NoduleIId_AMP + NoduleIId_PPI | C | - | NoduleIId_MtrunA17Chr4g0075251 or NoduleIId_MtrunA17Chr3g0101981 or NoduleIId_MtrunA17Chr7g0214721 | -
NoduleIId_LYSINE--TRNA-LIGASE-RXN_C: lysine—tRNA ligase | NoduleIId_LYS-tRNAs + NoduleIId_ATP + NoduleIId_LYS -> NoduleIId_Charged-LYS-tRNAs + NoduleIId_AMP + NoduleIId_PPI | C | - | NoduleIId_MtrunA17Chr4g0072161 or NoduleIId_MtrunA17Chr2g0308881 or NoduleIId_MtrunA17Chr4g0072181 or NoduleIId_MtrunA17Chr2g0298001 or NoduleIId_MtrunA17Chr8g0335841 or NoduleIId_MtrunA17Chr2g0287501 | -
NoduleIId_METHIONINE--TRNA-LIGASE-RXN_C: methionine—tRNA ligase | NoduleIId_MET-tRNAs + NoduleIId_ATP + NoduleIId_MET -> NoduleIId_Charged-MET-tRNAs + NoduleIId_AMP + NoduleIId_PPI | C | - | NoduleIId_MtrunA17Chr1g0212481 or NoduleIId_MtrunA17Chr4g0039621 or NoduleIId_MtrunA17Chr3g0128701 | -
NoduleIId_PHENYLALANINE--TRNA-LIGASE-RXN_C: phenylalanine—tRNA ligase | NoduleIId_PHE-tRNAs + NoduleIId_ATP + NoduleIId_PHE -> NoduleIId_Charged-PHE-tRNAs + NoduleIId_AMP + NoduleIId_PPI | C | - | NoduleIId_MtrunA17Chr4g0034971 or NoduleIId_MtrunA17Chr5g0434271 or NoduleIId_MtrunA17Chr5g0434281 | -